Skeletal Muscle ['T1(81439)'] (ACabbia/tissueModels-distance): Steroid biosynthesis
Organism: an organism or community that the file does not name
6 reactions and 7 genes.
The model file names no subsystems; reactions are grouped by the subsystem or pathway that their identifiers have in BiGG, VMH, KEGG or MetaCyc, so a group may be only a fragment of its pathway.

- 4,4-dimethyl-5alpha-cholesta-8,14,24-trien-3beta-ol + H+ + NADPH(4-) => 14-demethyllanosterol + NADP(3-) in the endoplasmic reticulum. C-14 sterol reductase, encoded by HGNC:11863.
- (S)-2,3-epoxysqualene => lanosterol in the endoplasmic reticulum. lanosterol synthase (EC 5.4.99.7), encoded by HGNC:6708.
- ATP(4-) + (R)-mevalonate => (R)-5-phosphonatomevalonate(3-) + ADP(3-) + H+ in the peroxisome. mevalonate kinase (atp) (EC 2.7.1.36), encoded by HGNC:7530.
- (R)-5-phosphonatomevalonate(3-) + ATP(4-) => (R)-5-diphosphomevalonic acid + ADP(3-) in the peroxisome. phosphomevalonate kinase (EC 2.7.4.2), encoded by HGNC:9141.
- (R)-5-diphosphomevalonic acid + ATP(4-) => ADP(3-) + CO2 + isopentenyl diphosphate(3-) + phosphate in the peroxisome. diphosphomevalonate decarboxylase (EC 4.1.1.33), encoded by HGNC:7529.
- isopentenyl diphosphate(3-) <=> prenyl diphosphate(3-) in the peroxisome. isopentenyl-diphosphate D-isomerase (EC 5.3.3.2), encoded by HGNC:23487 or HGNC:5387.

Genes: HGNC:11863, HGNC:7529, HGNC:23487, HGNC:5387, HGNC:6708, HGNC:7530, HGNC:9141